Burkholderia_SEED_model (YongNie-PKU/GSMM-models): Reactions with no subsystem (part 1 of 3)
Organism: an organism or community that the file does not name
452 reactions and 480 genes.

1. 2-Methylpropanoyl-CoA CoA-carbonylmutase, EC 5.4.99.13
   Isobutyryl-CoA <=> Butyryl-CoA  (cytosol_0)
   Genes: ABE35912.1

2. Methylenediurea aminohydrolase, EC 3.5.3.21
   2 H2O + 2 H+ + Methylenediurea <=> CO2 + 2 NH3 + N-(Hydroxymethyl)urea  (cytosol_0)
   Genes: ABE37180.1 or ABE32364.1 or ABE33342.1 or ABE31037.1

3. N-(Aminomethyl)urea aminohydrolase, EC 3.5.3.21
   H2O + N-(Aminomethyl)urea <=> NH3 + N-(Hydroxymethyl)urea  (cytosol_0)
   Genes: ABE31037.1 or ABE33342.1 or ABE32364.1 or ABE37180.1

4. FACOAL160(ISO), EC 6.2.1.3
   ATP + CoA + fa6 => PPi + AMP + fa6coa  (cytosol_0)
   Genes: ABE30892.1 or ABE36326.1 or ABE36417.1 or ABE33257.1 or ABE35251.1 or ABE36267.1 or ABE36898.1 or ABE36234.1 or ABE32459.1 or ABE34075.1 or ABE32885.1 or ABE31785.1 or ABE36490.1 or ABE36860.1 or ABE33270.1 or ABE36664.1 or ABE32183.1 or ABE30185.1 or ABE33635.1 or ABE30218.1 or ABE36209.1 or ABE36730.1 or ABE36239.1 or ABE30207.1 or ABE34079.1 or ABE33474.1 or ABE36746.1

5. isohexadecanoyl-1-acylglycerol-3-phosphate O-acyltransferase, EC 2.3.1.51
   fa6coa + 1-isohexadecanoyl-sn-glycerol 3-phosphate => CoA + H+ + 1,2-diisohexadecanoyl-sn-glycerol 3-phosphate  (cytosol_0)
   Genes: ABE34932.1

6. isohexadecanoyl-phosphatidate cytidylyltransferase, EC 2.7.7.41
   CTP + 1,2-diisohexadecanoyl-sn-glycerol 3-phosphate <=> PPi + H+ + CDP-1,2-diisohexadecanoylglycerol  (cytosol_0)
   Genes: ABE31268.1

7. isohexadecanoyl-CDPdiacylglycerol-serine O-phosphatidyltransferase, EC 2.7.8.8
   L-Serine + CDP-1,2-diisohexadecanoylglycerol => CMP + 2 H+ + Diisohexadecanoylphosphatidylserine  (cytosol_0)
   Genes: ABE29755.1

8. isohexadecanoyl-phosphatidylserine decarboxylase, EC 4.1.1.65
   2 H+ + Diisohexadecanoylphosphatidylserine <=> CO2 + Diisohexadecanoylphosphatidylethanolamine  (cytosol_0)
   Genes: ABE29754.1 or ABE36002.1

9. isohexadecanoyl-CDPdiacylglycerol:sn-glycerol-3-phosphate 3-phosphatidyltransferase, EC 2.7.8.5
   Glycerol-3-phosphate + CDP-1,2-diisohexadecanoylglycerol <=> CMP + Diisohexadecanoylphosphatidylglycerophosphate  (cytosol_0)
   Genes: ABE31850.1

10. isohexadecanoyl-Phosphatidylglycerophosphate phosphohydrolase, EC 3.1.3.27
   H2O + Diisohexadecanoylphosphatidylglycerophosphate => Phosphate + H+ + Diisohexadecanoylphosphatidylglycerol  (cytosol_0)
   Genes: ABE32378.1

11. isohexadecanoyl-Diacylglycerol kinase, EC 2.7.1.107
   ATP + 1,2-Diisohexadecanoyl-sn-glycerol <=> ADP + 1,2-diisohexadecanoyl-sn-glycerol 3-phosphate  (cytosol_0)
   Genes: ABE29744.1

12. 14-methyl-pentadecanoyl-ACP:[acyl-carrier-protein] transferase, EC 2.3.1.0
   CoA + 2 H+ + 14-methyl-pentadecanoyl-ACP <=> fa6coa + ACP  (cytosol_0)
   Genes: ABE34118.1 or ABE31873.1

13. Acyl carrier protein acetyltransferase
   CoA + Myristoyl-ACP <=> Myristoyl-CoA + ACP  (cytosol_0)
   Genes: ABE31873.1 or ABE34118.1

14. myristoyl-1-acylglycerol-3-phosphate O-acyltransferase, EC 2.3.1.51
   H+ + Myristoyl-CoA + 1-tetradecanoyl-sn-glycerol 3-phosphate => CoA + 1,2-ditetradecanoyl-sn-glycerol 3-phosphate  (cytosol_0)
   Genes: ABE34932.1

15. CDP-diacylglycerol synthetase (n-C14:0), EC 2.7.7.41
   CTP + 1,2-ditetradecanoyl-sn-glycerol 3-phosphate <=> PPi + H+ + CDP-1,2-ditetradecanoylglycerol  (cytosol_0)
   Genes: ABE31268.1

16. Phosphatidylserine syntase (n-C14:0), EC 2.7.8.8
   L-Serine + CDP-1,2-ditetradecanoylglycerol => CMP + 2 H+ + phosphatidylserine ditetradecanoyl  (cytosol_0)
   Genes: ABE29755.1

17. Phosphatidylserine decarboxylase (n-C14:0), EC 4.1.1.65
   2 H+ + phosphatidylserine ditetradecanoyl <=> CO2 + phosphatidylethanolamine ditetradecanoyl  (cytosol_0)
   Genes: ABE36002.1 or ABE29754.1

18. CDP-Diacylglycerol pyrophostatase (n-C14:0), EC 3.6.1.26
   H2O + CDP-1,2-ditetradecanoylglycerol => CMP + H+ + 1,2-ditetradecanoyl-sn-glycerol 3-phosphate  (cytosol_0)
   Genes: ABE34944.1

19. diacylglycerol kinase (n-C14:0), EC 2.7.1.107
   ATP + 1,2-Diacyl-sn-glycerol ditetradecanoyl <=> ADP + 1,2-ditetradecanoyl-sn-glycerol 3-phosphate  (cytosol_0)
   Genes: ABE29744.1

20. Phosphatidylglycerol synthase (n-C14:0), EC 2.7.8.5
   Glycerol-3-phosphate + CDP-1,2-ditetradecanoylglycerol <=> CMP + Phosphatidylglycerophosphate ditetradecanoyl  (cytosol_0)
   Genes: ABE31850.1

21. phosphatidylglycerol phosphate phosphatase (n-C14:0), EC 3.1.3.27
   H2O + Phosphatidylglycerophosphate ditetradecanoyl => Phosphate + H+ + Phosphatidylglycerol ditetradecanoyl  (cytosol_0)
   Genes: ABE32378.1

22. stearyl-ACP:[acyl-carrier-protein] transferase, EC 2.3.1.3
   CoA + H+ + Octodecanoyl-ACP <=> strcoa + ACP  (cytosol_0)
   Genes: ABE34118.1 or ABE31873.1

23. stearoyl-1-acylglycerol-3-phosphate O-acyltransferase, EC 2.3.1.51
   H+ + strcoa + 1-octadecanoyl-sn-glycerol 3-phosphate => CoA + 1,2-dioctadecanoyl-sn-glycerol 3-phosphate  (cytosol_0)
   Genes: ABE34932.1

24. CDP-diacylglycerol synthetase (n-C18:0), EC 2.7.7.41
   CTP + 1,2-dioctadecanoyl-sn-glycerol 3-phosphate <=> PPi + H+ + CDP-1,2-dioctadecanoylglycerol  (cytosol_0)
   Genes: ABE31268.1

25. Phosphatidylserine syntase (n-C18:0), EC 2.7.8.8
   L-Serine + CDP-1,2-dioctadecanoylglycerol => CMP + 2 H+ + phosphatidylserine dioctadecanoyl  (cytosol_0)
   Genes: ABE29755.1

26. Phosphatidylserine decarboxylase (n-C18:0), EC 4.1.1.65
   2 H+ + phosphatidylserine dioctadecanoyl <=> CO2 + phosphatidylethanolamine dioctadecanoyl  (cytosol_0)
   Genes: ABE29754.1 or ABE36002.1

27. GramNegativeBiomass auto biomass
   0.285438 L-Lysine + 0.00309647 Calomide + 0.010648 Stearoylcardiolipin (B. subtilis) + 0.010648 Anteisoheptadecanoylcardiolipin (B. subtilis) + 0.00309647 Mg + 0.010648 Diisoheptadecanoylphosphatidylglycerol + 0.241799 L-Isoleucine + 0.0792636 L-Histidine + 0.50987 Glycine + 0.246697 L-Arginine + 0.00309647 Sulfate + 0.200831 L-Asparagine + 0.010648 phosphatidylethanolamine dioctadecanoyl + 0.00309647 2-Demethylmenaquinone 8 + 0.00309647 Mn2+ + 0.135407 GTP + 0.0908319 UTP + 0.00309647 Co2+ + 0.0250106 core oligosaccharide lipid A + 0.154519 L-Phenylalanine + 0.00309647 Tetrahydrofolate + 0.0250106 Peptidoglycan polymer (n subunits) + 0.00309647 fe3 + 0.00309647 GSH + 0.219088 L-Glutamate + 0.010648 Isoheptadecanoylcardiolipin (B. subtilis) + 0.0250106 Bactoprenyl diphosphate + 0.00309647 Menaquinone 8 + 0.00309647 CoA + DNA replication + 0.010648 Diisoheptadecanoylphosphatidylethanolamine + 0.0160207 dGTP + 0.127801 L-Methionine + 0.00309647 Ubiquinone-8 + 0.0160207 dCTP + 0.184355 L-Proline + 0.00309647 NAD + 0.179456 L-Serine + 0.00309647 Fe2+ + 0.0160207 dATP + 0.0472019 L-Tryptophan + 0.00309647 Riboflavin + 0.200831 L-Aspartate + 0.00309647 10-Formyltetrahydrofolate + 0.00309647 Zn2+ + 40.1102 ATP + 0.010648 Phosphatidylglycerol dioctadecanoyl + 0.00309647 NADP + 0.352233 L-Valine + 0.010648 Dianteisoheptadecanoylphosphatidylglycerol + 0.00309647 TPP + 0.00309647 S-Adenosyl-L-methionine + 0.00309647 ACP + 0.427934 L-Alanine + 0.00309647 K+ + 0.0841036 CTP + 0.0761465 L-Cysteine + 0.00309647 5-Methyltetrahydrofolate + 0.00309647 Pyridoxal phosphate + 0.120677 L-Tyrosine + 0.00309647 Cl- + 0.0160207 TTP + 0.00309647 Ca2+ + RNA transcription + 0.219088 L-Glutamine + 0.00309647 Spermidine + 0.010648 Dianteisoheptadecanoylphosphatidylethanolamine + 35.5403 H2O + 0.00309647 Siroheme + 0.00309647 Putrescine + 0.00309647 Heme + 0.211073 L-Threonine + 0.00309647 Cu2+ + 0.00309647 FAD + Protein biosynthesis + 0.375389 L-Leucine => 0.484601 PPi + Biomass + 0.00309647 Dimethylbenzimidazole + 0.0250106 Peptidoglycan polymer (n-1 subunits) + 40 H+ + 40 ADP + 39.9969 Phosphate + 0.00309647 apo-ACP + 0.00309647 Cobinamide  (cytosol_0)

28. Teichoic acid (glucose substituted) export, EC 3.6.3.40
   Prenol-45n teichoic acid-glucose substituted + Peptidoglycan polymer (n-1 subunits) <=> H+ + Undecaprenylphosphate + glycerol teichoic acid (n=45), linked, glucose substituted  (cytosol_0)
   Genes: unknown gene and ABE35302.1

29. Teichoic acid (unsubstituted) export, EC 3.6.3.40
   Prenol-45n teichoic acid + Peptidoglycan polymer (n-1 subunits) <=> H+ + Undecaprenylphosphate + glycerol teichoic acid (n=45), linked, unsubstituted  (cytosol_0)
   Genes: unknown gene and ABE35302.1

30. Teichoic acid (D-alanine substituted) export, EC 3.6.3.40
   Prenol-45n teichoic acid-alanine substituted + Peptidoglycan polymer (n-1 subunits) <=> H+ + Undecaprenylphosphate + glycerol teichoic acid (n=45), linked, D-ala substituted  (cytosol_0)
   Genes: unknown gene and ABE35302.1

31. Peptidoglycan subunit synthesis
   Undecaprenyl-diphospho-N-acetylmuramoyl--N-acetylglucosamine-L-ala-D-glu-meso-2-6-diaminopimeloyl-D-ala-D-ala + Peptidoglycan polymer (n-1 subunits) <=> Bactoprenyl diphosphate + Peptidoglycan polymer (n subunits)  (cytosol_0)
   Genes: ABE31004.1 or ABE30772.1 or ABE32579.1

32. Phosphatidylglycerol synthase (n-C18:0), EC 2.7.8.5
   Glycerol-3-phosphate + CDP-1,2-dioctadecanoylglycerol <=> CMP + Phosphatidylglycerophosphate dioctadecanoyl  (cytosol_0)
   Genes: ABE31850.1

33. phosphatidylglycerol phosphate phosphatase (n-C18:0), EC 3.1.3.27
   H2O + Phosphatidylglycerophosphate dioctadecanoyl => Phosphate + H+ + Phosphatidylglycerol dioctadecanoyl  (cytosol_0)
   Genes: ABE32378.1

34. stearoyl-cardiolipin synthase
   2 Phosphatidylglycerol dioctadecanoyl => Glycerol + Stearoylcardiolipin (B. subtilis)  (cytosol_0)
   Genes: unknown gene

35. CDP-Diacylglycerol pyrophostatase (n-C18:0), EC 3.6.1.26
   H2O + CDP-1,2-dioctadecanoylglycerol => CMP + H+ + 1,2-dioctadecanoyl-sn-glycerol 3-phosphate  (cytosol_0)
   Genes: ABE34944.1

36. diacylglycerol kinase (n-C18:0), EC 2.7.1.107
   ATP + 1,2-Diacyl-sn-glycerol dioctadecanoyl <=> ADP + 1,2-dioctadecanoyl-sn-glycerol 3-phosphate  (cytosol_0)
   Genes: ABE29744.1

37. 13-methyl-tetra-decanoyl-ACP:[acyl-carrier-protein] transferase, EC 2.3.1.0
   CoA + 2 H+ + 13-methyl-tetra-decanoyl-ACP <=> fa3coa + ACP  (cytosol_0)
   Genes: ABE34118.1 or ABE31873.1

38. isopentadecanoyl-1-acylglycerol-3-phosphate O-acyltransferase, EC 2.3.1.51
   fa3coa + 1-isopentadecanoyl-sn-glycerol 3-phosphate => CoA + H+ + 1,2-diisopentadecanoyl-sn-glycerol 3-phosphate  (cytosol_0)
   Genes: ABE34932.1

39. isopentadecanoyl-Diacylglycerol kinase, EC 2.7.1.107
   ATP + 1,2-Diisopentadecanoyl-sn-glycerol <=> ADP + 1,2-diisopentadecanoyl-sn-glycerol 3-phosphate  (cytosol_0)
   Genes: ABE29744.1

40. isopentadecanoyl-phosphatidate cytidylyltransferase, EC 2.7.7.41
   CTP + 1,2-diisopentadecanoyl-sn-glycerol 3-phosphate <=> PPi + H+ + CDP-1,2-diisopentadecanoylglycerol  (cytosol_0)
   Genes: ABE31268.1

41. isopentadecanoyl-CDPdiacylglycerol:sn-glycerol-3-phosphate 3-phosphatidyltransferase, EC 2.7.8.5
   Glycerol-3-phosphate + CDP-1,2-diisopentadecanoylglycerol <=> CMP + Diisopentadecanoylphosphatidylglycerophosphate  (cytosol_0)
   Genes: ABE31850.1

42. isopentadecanoyl-Phosphatidylglycerophosphate phosphohydrolase, EC 3.1.3.27
   H2O + Diisopentadecanoylphosphatidylglycerophosphate => Phosphate + H+ + Diisopentadecanoylphosphatidylglycerol  (cytosol_0)
   Genes: ABE32378.1

43. isopentadecanoyl-CDPdiacylglycerol-serine O-phosphatidyltransferase, EC 2.7.8.8
   L-Serine + CDP-1,2-diisopentadecanoylglycerol => CMP + 2 H+ + Diisopentadecanoylphosphatidylserine  (cytosol_0)
   Genes: ABE29755.1

44. isopentadecanoyl-phosphatidylserine decarboxylase, EC 4.1.1.65
   2 H+ + Diisopentadecanoylphosphatidylserine <=> CO2 + Diisopentadecanoylphosphatidylethanolamine  (cytosol_0)
   Genes: ABE36002.1 or ABE29754.1

45. 2-methylbutanoyl-CoA:[acyl-carrier-protein] transferase, EC 2.3.1.0
   2-Methylbutyryl-CoA + ACP <=> CoA + H+ + 2-methylbutyryl-ACP  (cytosol_0)
   Genes: ABE34118.1 or ABE31873.1

46. 4-methyl-3-oxo-hexanoyl-ACP:malonyl-[acyl-carrier-protein] C-acyltransferase (decarboxylating), EC 2.3.1.0
   Malonyl-acyl-carrierprotein- + 2-methylbutyryl-ACP => CO2 + ACP + 4-methyl-3-oxo-hexanoyl-ACP  (cytosol_0)
   Genes: ABE31870.1 and (ABE31874.1 or ABE36321.1)

47. 2-methylpropionyl-CoA:[acyl-carrier-protein] transferase, EC 2.3.1.0
   Isobutyryl-CoA + ACP <=> CoA + H+ + isobutyryl-ACP  (cytosol_0)
   Genes: ABE31873.1 or ABE34118.1

48. 2-methylpropionyl-ACP:malonyl-[acyl-carrier-protein] C-acyltransferase (decarboxylating), EC 2.3.1.0
   Malonyl-acyl-carrierprotein- + isobutyryl-ACP => CO2 + ACP + 4-methyl-3-oxo-pentanoyl-ACP  (cytosol_0)
   Genes: ABE31870.1 and (ABE36321.1 or ABE31874.1)

49. 14-methyl-hexa-decanoyl-ACP:[acyl-carrier-protein] transferase, EC 2.3.1.0
   CoA + 2 H+ + 14-methyl-hexa-decanoyl-ACP <=> fa12coa + ACP  (cytosol_0)
   Genes: ABE34118.1 or ABE31873.1

50. anteisoheptadecanoyl-1-acylglycerol-3-phosphate O-acyltransferase, EC 2.3.1.51
   fa12coa + 1-anteisoheptadecanoyl-sn-glycerol 3-phosphate => CoA + H+ + 1,2-dianteisoheptadecanoyl-sn-glycerol 3-phosphate  (cytosol_0)
   Genes: ABE34932.1

51. anteisoheptadecanoyl-Diacylglycerol kinase, EC 2.7.1.107
   ATP + 1,2-Dianteisoheptadecanoyl-sn-glycerol <=> ADP + 1,2-dianteisoheptadecanoyl-sn-glycerol 3-phosphate  (cytosol_0)
   Genes: ABE29744.1

52. anteisoheptadecanoyl-phosphatidate cytidylyltransferase, EC 2.7.7.41
   CTP + 1,2-dianteisoheptadecanoyl-sn-glycerol 3-phosphate <=> PPi + H+ + CDP-1,2-dianteisoheptadecanoylglycerol  (cytosol_0)
   Genes: ABE31268.1

53. anteisoheptadecanoyl-CDPdiacylglycerol-serine O-phosphatidyltransferase, EC 2.7.8.8
   L-Serine + CDP-1,2-dianteisoheptadecanoylglycerol => CMP + 2 H+ + Dianteisoheptadecanoylphosphatidylserine  (cytosol_0)
   Genes: ABE29755.1

54. anteisoheptadecanoyl-phosphatidylserine decarboxylase, EC 4.1.1.65
   2 H+ + Dianteisoheptadecanoylphosphatidylserine <=> CO2 + Dianteisoheptadecanoylphosphatidylethanolamine  (cytosol_0)
   Genes: ABE36002.1 or ABE29754.1

55. anteisoheptadecanoyl-CDPdiacylglycerol:sn-glycerol-3-phosphate 3-phosphatidyltransferase, EC 2.7.8.5
   Glycerol-3-phosphate + CDP-1,2-dianteisoheptadecanoylglycerol <=> CMP + Dianteisoheptadecanoylphosphatidylglycerophosphate  (cytosol_0)
   Genes: ABE31850.1

56. anteisoheptadecanoyl-Phosphatidylglycerophosphate phosphohydrolase, EC 3.1.3.27
   H2O + Dianteisoheptadecanoylphosphatidylglycerophosphate => Phosphate + H+ + Dianteisoheptadecanoylphosphatidylglycerol  (cytosol_0)
   Genes: ABE32378.1

57. anteisoheptadecanoyl-cardiolipin synthase
   2 Dianteisoheptadecanoylphosphatidylglycerol => Glycerol + Anteisoheptadecanoylcardiolipin (B. subtilis)  (cytosol_0)
   Genes: unknown gene

58. anteisoheptadecanoyl-glycerol-3-phosphate O-acyltransferase, EC 2.3.1.15
   fa12coa + Glycerol-3-phosphate => 1-anteisoheptadecanoyl-sn-glycerol 3-phosphate + CoA  (cytosol_0)
   Genes: unknown gene

59. 12-methyl-tetra-decanoyl-ACP:[acyl-carrier-protein] transferase, EC 2.3.1.0
   CoA + 2 H+ + 12-methyl-tetra-decanoyl-ACP <=> fa4coa + ACP  (cytosol_0)
   Genes: ABE34118.1 or ABE31873.1

60. anteisopentadecanoyl-1-acylglycerol-3-phosphate O-acyltransferase, EC 2.3.1.51
   fa4coa + 1-anteisopentadecanoyl-sn-glycerol 3-phosphate => CoA + H+ + 1,2-dianteisopentadecanoyl-sn-glycerol 3-phosphate  (cytosol_0)
   Genes: ABE34932.1

61. anteisopentadecanoyl-phosphatidate cytidylyltransferase, EC 2.7.7.41
   CTP + 1,2-dianteisopentadecanoyl-sn-glycerol 3-phosphate <=> PPi + H+ + CDP-1,2-dianteisopentadecanoylglycerol  (cytosol_0)
   Genes: ABE31268.1

62. anteisopentadecanoyl-CDPdiacylglycerol-serine O-phosphatidyltransferase, EC 2.7.8.8
   L-Serine + CDP-1,2-dianteisopentadecanoylglycerol => CMP + 2 H+ + Dianteisopentadecanoylphosphatidylserine  (cytosol_0)
   Genes: ABE29755.1

63. anteisopentadecanoyl-phosphatidylserine decarboxylase, EC 4.1.1.65
   2 H+ + Dianteisopentadecanoylphosphatidylserine <=> CO2 + Dianteisopentadecanoylphosphatidylethanolamine  (cytosol_0)
   Genes: ABE29754.1 or ABE36002.1

64. anteisopentadecanoyl-CDPdiacylglycerol:sn-glycerol-3-phosphate 3-phosphatidyltransferase, EC 2.7.8.5
   Glycerol-3-phosphate + CDP-1,2-dianteisopentadecanoylglycerol <=> CMP + Dianteisopentadecanoylphosphatidylglycerophosphate  (cytosol_0)
   Genes: ABE31850.1

65. anteisopentadecanoyl-Phosphatidylglycerophosphate phosphohydrolase, EC 3.1.3.27
   H2O + Dianteisopentadecanoylphosphatidylglycerophosphate => Phosphate + H+ + Dianteisopentadecanoylphosphatidylglycerol  (cytosol_0)
   Genes: ABE32378.1

66. anteisopentadecanoyl-Diacylglycerol kinase, EC 2.7.1.107
   ATP + 1,2-Dianteisopentadecanoyl-sn-glycerol <=> ADP + 1,2-dianteisopentadecanoyl-sn-glycerol 3-phosphate  (cytosol_0)
   Genes: ABE29744.1

67. 12-methyl-tridecanoyl-ACP:[acyl-carrier-protein] transferase, EC 2.3.1.0
   CoA + 2 H+ + 12-methyl-tridecanoyl-ACP <=> fa1coa + ACP  (cytosol_0)
   Genes: ABE31873.1 or ABE34118.1

68. isotetradecanoyl-1-acylglycerol-3-phosphate O-acyltransferase, EC 2.3.1.51
   fa1coa + 1-isotetradecanoyl-sn-glycerol 3-phosphate => CoA + H+ + 1,2-diisotetradecanoyl-sn-glycerol 3-phosphate  (cytosol_0)
   Genes: ABE34932.1

69. isotetradecanoyl-phosphatidate cytidylyltransferase, EC 2.7.7.41
   CTP + 1,2-diisotetradecanoyl-sn-glycerol 3-phosphate <=> PPi + H+ + CDP-1,2-diisotetradecanoylglycerol  (cytosol_0)
   Genes: ABE31268.1

70. isotetradecanoyl-CDPdiacylglycerol-serine O-phosphatidyltransferase, EC 2.7.8.8
   L-Serine + CDP-1,2-diisotetradecanoylglycerol => CMP + 2 H+ + Diisotetradecanoylphosphatidylserine  (cytosol_0)
   Genes: ABE29755.1

71. isotetradecanoyl-phosphatidylserine decarboxylase, EC 4.1.1.65
   2 H+ + Diisotetradecanoylphosphatidylserine <=> CO2 + Diisotetradecanoylphosphatidylethanolamine  (cytosol_0)
   Genes: ABE36002.1 or ABE29754.1

72. isotetradecanoyl-CDPdiacylglycerol:sn-glycerol-3-phosphate 3-phosphatidyltransferase, EC 2.7.8.5
   Glycerol-3-phosphate + CDP-1,2-diisotetradecanoylglycerol <=> CMP + Diisotetradecanoylphosphatidylglycerophosphate  (cytosol_0)
   Genes: ABE31850.1

73. isotetradecanoyl-Phosphatidylglycerophosphate phosphohydrolase, EC 3.1.3.27
   H2O + Diisotetradecanoylphosphatidylglycerophosphate => Phosphate + H+ + Diisotetradecanoylphosphatidylglycerol  (cytosol_0)
   Genes: ABE32378.1

74. isotetradecanoyl-Diacylglycerol kinase, EC 2.7.1.107
   ATP + 1,2-Diisotetradecanoyl-sn-glycerol <=> ADP + 1,2-diisotetradecanoyl-sn-glycerol 3-phosphate  (cytosol_0)
   Genes: ABE29744.1

75. 15-methyl-hexa-decanoyl-ACP:[acyl-carrier-protein] transferase, EC 2.3.1.0
   CoA + 2 H+ + 15-methyl-hexa-decanoyl-ACP <=> fa11coa + ACP  (cytosol_0)
   Genes: ABE34118.1 or ABE31873.1

76. isoheptadecanoyl-1-acylglycerol-3-phosphate O-acyltransferase, EC 2.3.1.51
   fa11coa + 1-isoheptadecanoyl-sn-glycerol 3-phosphate => CoA + H+ + 1,2-diisoheptadecanoyl-sn-glycerol 3-phosphate  (cytosol_0)
   Genes: ABE34932.1

77. isoheptadecanoyl-Diacylglycerol kinase, EC 2.7.1.107
   ATP + 1,2-Diisoheptadecanoyl-sn-glycerol <=> ADP + 1,2-diisoheptadecanoyl-sn-glycerol 3-phosphate  (cytosol_0)
   Genes: ABE29744.1

78. isoheptadecanoyl-phosphatidate cytidylyltransferase, EC 2.7.7.41
   CTP + 1,2-diisoheptadecanoyl-sn-glycerol 3-phosphate <=> PPi + H+ + CDP-1,2-diisoheptadecanoylglycerol  (cytosol_0)
   Genes: ABE31268.1

79. isoheptadecanoyl-CDPdiacylglycerol-serine O-phosphatidyltransferase, EC 2.7.8.8
   L-Serine + CDP-1,2-diisoheptadecanoylglycerol => CMP + 2 H+ + Diisoheptadecanoylphosphatidylserine  (cytosol_0)
   Genes: ABE29755.1

80. isoheptadecanoyl-phosphatidylserine decarboxylase, EC 4.1.1.65
   2 H+ + Diisoheptadecanoylphosphatidylserine <=> CO2 + Diisoheptadecanoylphosphatidylethanolamine  (cytosol_0)
   Genes: ABE36002.1 or ABE29754.1

81. isoheptadecanoyl-CDPdiacylglycerol:sn-glycerol-3-phosphate 3-phosphatidyltransferase, EC 2.7.8.5
   Glycerol-3-phosphate + CDP-1,2-diisoheptadecanoylglycerol <=> CMP + Diisoheptadecanoylphosphatidylglycerophosphate  (cytosol_0)
   Genes: ABE31850.1

82. isoheptadecanoyl-Phosphatidylglycerophosphate phosphohydrolase, EC 3.1.3.27
   H2O + Diisoheptadecanoylphosphatidylglycerophosphate => Phosphate + H+ + Diisoheptadecanoylphosphatidylglycerol  (cytosol_0)
   Genes: ABE32378.1

83. isoheptadecanoyl-cardiolipin synthase
   2 Diisoheptadecanoylphosphatidylglycerol => Isoheptadecanoylcardiolipin (B. subtilis) + Glycerol  (cytosol_0)
   Genes: unknown gene

84. isoheptadecanoyl-glycerol-3-phosphate O-acyltransferase, EC 2.3.1.15
   Glycerol-3-phosphate + fa11coa => CoA + 1-isoheptadecanoyl-sn-glycerol 3-phosphate  (cytosol_0)
   Genes: unknown gene

85. 3-methylbutanoyl-CoA:[acyl-carrier-protein] transferase, EC 2.3.1.0
   Isovaleryl-CoA + ACP <=> CoA + H+ + isovaleryl-ACP  (cytosol_0)
   Genes: ABE31873.1 or ABE34118.1

86. 3-methylbutanoyl-ACP:malonyl-[acyl-carrier-protein] C-acyltransferase (decarboxylating), EC 2.3.1.0
   Malonyl-acyl-carrierprotein- + isovaleryl-ACP => CO2 + ACP + 5-methyl-3-oxo-hexanoyl-ACP  (cytosol_0)
   Genes: (ABE36321.1 or ABE31874.1) and ABE31870.1

87. fatty-acyl-ACP synthase (n-C14:0ACP), mitochondrial
   CO2 + ACP + 2 NADP + H2O + Myristoyl-ACP => 2 NADPH + Malonyl-acyl-carrierprotein- + Dodecanoyl-ACP + 2 H+  (cytosol_0)
   Genes: unknown gene

88. 1-tetradecanoyl-sn-glycerol 3-phosphate O-acyltransferase (n-C12:0), EC 2.3.1.51
   H+ + Dodecanoyl-ACP + 1-dodecanoyl-sn-glycerol 3-phosphate => ACP + 1,2-didodecanoyl-sn-glycerol 3-phosphate  (cytosol_0)
   Genes: ABE34932.1

89. CDP-diacylglycerol synthetase (n-C12:0), EC 2.7.7.41
   CTP + 1,2-didodecanoyl-sn-glycerol 3-phosphate <=> PPi + H+ + CDP-1,2-didodecanoylglycerol  (cytosol_0)
   Genes: ABE31268.1

90. Phosphatidylserine syntase (n-C12:0), EC 2.7.8.8
   L-Serine + CDP-1,2-didodecanoylglycerol => CMP + 2 H+ + phosphatidylserine didodecanoyl  (cytosol_0)
   Genes: ABE29755.1

91. Phosphatidylserine decarboxylase (n-C12:0), EC 4.1.1.65
   2 H+ + phosphatidylserine didodecanoyl <=> CO2 + phosphatidylethanolamine didodecanoyl  (cytosol_0)
   Genes: ABE36002.1 or ABE29754.1

92. CDP-Diacylglycerol pyrophostatase (n-C12:0), EC 3.6.1.26
   H2O + CDP-1,2-didodecanoylglycerol => CMP + H+ + 1,2-didodecanoyl-sn-glycerol 3-phosphate  (cytosol_0)
   Genes: ABE34944.1

93. diacylglycerol kinase (n-C12:0), EC 2.7.1.107
   ATP + 1,2-Diacyl-sn-glycerol didodecanoyl <=> ADP + 1,2-didodecanoyl-sn-glycerol 3-phosphate  (cytosol_0)
   Genes: ABE29744.1

94. Phosphatidylglycerol synthase (n-C12:0), EC 2.7.8.5
   Glycerol-3-phosphate + CDP-1,2-didodecanoylglycerol <=> CMP + Phosphatidylglycerophosphate didodecanoyl  (cytosol_0)
   Genes: ABE31850.1

95. phosphatidylglycerol phosphate phosphatase (n-C14:0), EC 3.1.3.27
   H2O + Phosphatidylglycerophosphate didodecanoyl => Phosphate + H+ + Phosphatidylglycerol didodecanoyl  (cytosol_0)
   Genes: ABE32378.1

96. 7-methyl-octanoyl-ACP:malonyl-[acyl-carrier-protein] C-acyltransferase (decarboxylating), EC 2.3.1.0
   Malonyl-acyl-carrierprotein- + 7-methyl-octanoyl-ACP => CO2 + ACP + 9-methyl-3-oxo-decanoyl-ACP  (cytosol_0)
   Genes: ABE31870.1 and (ABE36321.1 or ABE31874.1)

97. 9-methyl-3-oxo-decanoyl-ACP:NADP+ oxidoreductase, EC 1.1.1.0
   NADPH + H+ + 9-methyl-3-oxo-decanoyl-ACP <=> NADP + 9-methyl-3-hydroxy-decanoyl-ACP  (cytosol_0)
   Genes: ABE29400.1 or ABE29619.1 or ABE30216.1 or ABE36219.1 or ABE33256.1

98. 9-methyl-3-hydroxy-decanoyl-ACP hydro-lyase, EC 4.2.1.0
   9-methyl-3-hydroxy-decanoyl-ACP => 9-methyl-trans-dec-2-enoyl-ACP + H2O  (cytosol_0)
   Genes: unknown gene

99. 9-methyl-trans-dec-2-enoyl-ACP:NAD+ oxidoreductase (A-specific), EC 1.3.1.0
   NADH + H+ + 9-methyl-trans-dec-2-enoyl-ACP => NAD + 9-methyl-decanoyl-ACP  (cytosol_0)
   Genes: ABE35591.1 or ABE35977.1 or ABE31320.1

100. 9-methyl-decanoyl-ACP:malonyl-[acyl-carrier-protein] C-acyltransferase (decarboxylating), EC 2.3.1.0
   Malonyl-acyl-carrierprotein- + 9-methyl-decanoyl-ACP => CO2 + ACP + 11-methyl-3-oxo-dodecanoyl-ACP  (cytosol_0)
   Genes: (ABE36321.1 or ABE31874.1) and ABE31870.1

101. 11-methyl-3-oxo-dodecanoyl-ACP:NADP+ oxidoreductase, EC 1.1.1.0
   NADPH + H+ + 11-methyl-3-oxo-dodecanoyl-ACP <=> NADP + 11-methyl-3-hydroxy-dodecanoyl-ACP  (cytosol_0)
   Genes: ABE36219.1 or ABE33256.1 or ABE29400.1 or ABE29619.1 or ABE30216.1

102. 11-methyl-3-hydroxy-dodecanoyl-ACP hydro-lyase, EC 4.2.1.0
   11-methyl-3-hydroxy-dodecanoyl-ACP => H2O + 11-methyl-trans-dodec-2-enoyl-ACP  (cytosol_0)
   Genes: unknown gene

103. 11-methyl-trans-dodec-2-enoyl-ACP:NAD+ oxidoreductase (A-specific), EC 1.3.1.0
   NADH + H+ + 11-methyl-trans-dodec-2-enoyl-ACP => NAD + 11-methyl-dodecanoyl-ACP  (cytosol_0)
   Genes: ABE35591.1 or ABE31320.1 or ABE35977.1

104. 11-methyl-dodecanoyl-ACP:malonyl-[acyl-carrier-protein] C-acyltransferase (decarboxylating), EC 2.3.1.0
   Malonyl-acyl-carrierprotein- + 11-methyl-dodecanoyl-ACP => CO2 + ACP + 13-methyl-3-oxo-tetra-decanoyl-ACP  (cytosol_0)
   Genes: ABE31870.1 and (ABE36321.1 or ABE31874.1)

105. 13-methyl-3-oxo-tetra-decanoyl-ACP:NADP+ oxidoreductase, EC 1.1.1.0
   NADPH + H+ + 13-methyl-3-oxo-tetra-decanoyl-ACP <=> NADP + 13-methyl-3-hydroxy-tetra-decanoyl-ACP  (cytosol_0)
   Genes: ABE30216.1 or ABE29619.1 or ABE29400.1 or ABE36219.1 or ABE33256.1

106. 13-methyl-3-hydroxy-tetra-decanoyl-ACP hydro-lyase, EC 4.2.1.0
   13-methyl-3-hydroxy-tetra-decanoyl-ACP => 13-methyl-trans-tetra-dec-2-enoyl-ACP + H2O  (cytosol_0)
   Genes: unknown gene

107. 13-methyl-trans-tetra-dec-2-enoyl-ACP:NAD+ oxidoreductase (A-specific), EC 1.3.1.0
   NADH + H+ + 13-methyl-trans-tetra-dec-2-enoyl-ACP => NAD + 13-methyl-tetra-decanoyl-ACP  (cytosol_0)
   Genes: ABE31320.1 or ABE35977.1 or ABE35591.1

108. 13-methyl-tetra-decanoyl-ACP:malonyl-[acyl-carrier-protein] C-acyltransferase (decarboxylating), EC 2.3.1.0
   Malonyl-acyl-carrierprotein- + 13-methyl-tetra-decanoyl-ACP => CO2 + ACP + 15-methyl-3-oxo-hexa-decanoyl-ACP  (cytosol_0)
   Genes: ABE31870.1 and (ABE36321.1 or ABE31874.1)

109. 15-methyl-3-oxo-hexa-decanoyl-ACP:NADP+ oxidoreductase, EC 1.1.1.0
   NADPH + H+ + 15-methyl-3-oxo-hexa-decanoyl-ACP <=> NADP + 15-methyl-3-hydroxy-hexa-decanoyl-ACP  (cytosol_0)
   Genes: ABE33256.1 or ABE36219.1 or ABE29400.1 or ABE29619.1 or ABE30216.1

110. 15-methyl-3-hydroxy-hexa-decanoyl-ACP hydro-lyase, EC 4.2.1.0
   15-methyl-3-hydroxy-hexa-decanoyl-ACP => H2O + 15-methyl-trans-hexa-dec-2-enoyl-ACP  (cytosol_0)
   Genes: unknown gene

111. 15-methyl-trans-hexa-dec-2-enoyl-ACP:NAD+ oxidoreductase (A-specific), EC 1.3.1.0
   NADH + H+ + 15-methyl-trans-hexa-dec-2-enoyl-ACP => NAD + 15-methyl-hexa-decanoyl-ACP  (cytosol_0)
   Genes: ABE35977.1 or ABE31320.1 or ABE35591.1

112. 6-methyl-octanoyl-ACP:malonyl-[acyl-carrier-protein] C-acyltransferase (decarboxylating), EC 2.3.1.0
   Malonyl-acyl-carrierprotein- + 6-methyl-octanoyl-ACP => CO2 + ACP + 8-methyl-3-oxo-decanoyl-ACP  (cytosol_0)
   Genes: ABE31870.1 and (ABE36321.1 or ABE31874.1)

113. 8-methyl-3-oxo-decanoyl-ACP:NADP+ oxidoreductase, EC 1.1.1.0
   NADPH + H+ + 8-methyl-3-oxo-decanoyl-ACP <=> NADP + 8-methyl-3-hydroxy-decanoyl-ACP  (cytosol_0)
   Genes: ABE29400.1 or ABE30216.1 or ABE29619.1 or ABE36219.1 or ABE33256.1

114. 8-methyl-3-hydroxy-decanoyl-ACP hydro-lyase, EC 4.2.1.0
   8-methyl-3-hydroxy-decanoyl-ACP => H2O + 8-methyl-trans-dec-2-enoyl-ACP  (cytosol_0)
   Genes: unknown gene

115. 8-methyl-trans-dec-2-enoyl-ACP:NAD+ oxidoreductase (A-specific), EC 1.3.1.0
   NADH + H+ + 8-methyl-trans-dec-2-enoyl-ACP => NAD + 8-methyl-decanoyl-ACP  (cytosol_0)
   Genes: ABE35977.1 or ABE31320.1 or ABE35591.1

116. 8-methyl-decanoyl-ACP:malonyl-[acyl-carrier-protein] C-acyltransferase (decarboxylating), EC 2.3.1.0
   Malonyl-acyl-carrierprotein- + 8-methyl-decanoyl-ACP => CO2 + ACP + 10-methyl-3-oxo-dodecanoyl-ACP  (cytosol_0)
   Genes: ABE31870.1 and (ABE36321.1 or ABE31874.1)

117. 10-methyl-3-oxo-dodecanoyl-ACP:NADP+ oxidoreductase, EC 1.1.1.0
   NADPH + H+ + 10-methyl-3-oxo-dodecanoyl-ACP <=> NADP + 10-methyl-3-hydroxy-dodecanoyl-ACP  (cytosol_0)
   Genes: ABE36219.1 or ABE33256.1 or ABE30216.1 or ABE29619.1 or ABE29400.1

118. 10-methyl-3-hydroxy-dodecanoyl-ACP hydro-lyase, EC 4.2.1.0
   10-methyl-3-hydroxy-dodecanoyl-ACP => 10-methyl-trans-dodec-2-enoyl-ACP + H2O  (cytosol_0)
   Genes: unknown gene

119. 10-methyl-trans-dodec-2-enoyl-ACP:NAD+ oxidoreductase (A-specific), EC 1.3.1.0
   NADH + H+ + 10-methyl-trans-dodec-2-enoyl-ACP => NAD + 10-methyl-dodecanoyl-ACP  (cytosol_0)
   Genes: ABE31320.1 or ABE35977.1 or ABE35591.1

120. 10-methyl-dodecanoyl-ACP:malonyl-[acyl-carrier-protein] C-acyltransferase (decarboxylating), EC 2.3.1.0
   Malonyl-acyl-carrierprotein- + 10-methyl-dodecanoyl-ACP => CO2 + ACP + 12-methyl-3-oxo-tetra-decanoyl-ACP  (cytosol_0)
   Genes: (ABE31874.1 or ABE36321.1) and ABE31870.1

121. 12-methyl-3-oxo-tetra-decanoyl-ACP:NADP+ oxidoreductase, EC 1.1.1.0
   NADPH + H+ + 12-methyl-3-oxo-tetra-decanoyl-ACP <=> NADP + 12-methyl-3-hydroxy-tetra-decanoyl-ACP  (cytosol_0)
   Genes: ABE29400.1 or ABE30216.1 or ABE29619.1 or ABE36219.1 or ABE33256.1

122. 12-methyl-3-hydroxy-tetra-decanoyl-ACP hydro-lyase, EC 4.2.1.0
   12-methyl-3-hydroxy-tetra-decanoyl-ACP => H2O + 12-methyl-trans-tetra-dec-2-enoyl-ACP  (cytosol_0)
   Genes: unknown gene

123. 12-methyl-trans-tetra-dec-2-enoyl-ACP:NAD+ oxidoreductase (A-specific), EC 1.3.1.0
   NADH + H+ + 12-methyl-trans-tetra-dec-2-enoyl-ACP => NAD + 12-methyl-tetra-decanoyl-ACP  (cytosol_0)
   Genes: ABE35591.1 or ABE31320.1 or ABE35977.1

124. 12-methyl-tetra-decanoyl-ACP:malonyl-[acyl-carrier-protein] C-acyltransferase (decarboxylating), EC 2.3.1.0
   Malonyl-acyl-carrierprotein- + 12-methyl-tetra-decanoyl-ACP => CO2 + ACP + 14-methyl-3-oxo-hexa-decanoyl-ACP  (cytosol_0)
   Genes: (ABE31874.1 or ABE36321.1) and ABE31870.1

125. 14-methyl-3-oxo-hexa-decanoyl-ACP:NADP+ oxidoreductase, EC 1.1.1.0
   NADPH + H+ + 14-methyl-3-oxo-hexa-decanoyl-ACP <=> NADP + 14-methyl-3-hydroxy-hexa-decanoyl-ACP  (cytosol_0)
   Genes: ABE36219.1 or ABE33256.1 or ABE30216.1 or ABE29619.1 or ABE29400.1

126. 14-methyl-3-hydroxy-hexa-decanoyl-ACP hydro-lyase, EC 4.2.1.0
   14-methyl-3-hydroxy-hexa-decanoyl-ACP => H2O + 14-methyl-trans-hexa-dec-2-enoyl-ACP  (cytosol_0)
   Genes: unknown gene

127. 14-methyl-trans-hexa-dec-2-enoyl-ACP:NAD+ oxidoreductase (A-specific), EC 1.3.1.0
   NADH + H+ + 14-methyl-trans-hexa-dec-2-enoyl-ACP => NAD + 14-methyl-hexa-decanoyl-ACP  (cytosol_0)
   Genes: ABE35977.1 or ABE31320.1 or ABE35591.1

128. 4-methyl-pentanoyl-ACP:malonyl-[acyl-carrier-protein] C-acyltransferase (decarboxylating), EC 2.3.1.0
   Malonyl-acyl-carrierprotein- + 4-methyl-pentanoyl-ACP => CO2 + ACP + 6-methyl-3-oxo-heptanoyl-ACP  (cytosol_0)
   Genes: (ABE31874.1 or ABE36321.1) and ABE31870.1

129. 6-methyl-3-oxo-heptanoyl-ACP:NADP+ oxidoreductase, EC 1.1.1.0
   NADPH + H+ + 6-methyl-3-oxo-heptanoyl-ACP <=> NADP + 6-methyl-3-hydroxy-heptanoyl-ACP  (cytosol_0)
   Genes: ABE33256.1 or ABE36219.1 or ABE29400.1 or ABE29619.1 or ABE30216.1

130. 6-methyl-heptanoyl-ACP:malonyl-[acyl-carrier-protein] C-acyltransferase (decarboxylating), EC 2.3.1.0
   Malonyl-acyl-carrierprotein- + 6-methyl-heptanoyl-ACP => CO2 + ACP + 8-methyl-3-oxo-nonanoyl-ACP  (cytosol_0)
   Genes: (ABE31874.1 or ABE36321.1) and ABE31870.1

131. 8-methyl-3-oxo-nonanoyl-ACP:NADP+ oxidoreductase, EC 1.1.1.0
   NADPH + H+ + 8-methyl-3-oxo-nonanoyl-ACP <=> NADP + 8-methyl-3-hydroxy-nonanoyl-ACP  (cytosol_0)
   Genes: ABE36219.1 or ABE33256.1 or ABE30216.1 or ABE29619.1 or ABE29400.1

132. 12-methyl-tridecanoyl-ACP:malonyl-[acyl-carrier-protein] C-acyltransferase (decarboxylating), EC 2.3.1.0
   Malonyl-acyl-carrierprotein- + 12-methyl-tridecanoyl-ACP => CO2 + ACP + 14-methyl-3-oxo-pentadecanoyl-ACP  (cytosol_0)
   Genes: ABE31870.1 and (ABE36321.1 or ABE31874.1)

133. 14-methyl-3-oxo-pentadecanoyl-ACP:NADP+ oxidoreductase, EC 1.1.1.0
   NADPH + H+ + 14-methyl-3-oxo-pentadecanoyl-ACP <=> NADP + 14-methyl-3-hydroxy-pentadecanoyl-ACP  (cytosol_0)
   Genes: ABE29400.1 or ABE30216.1 or ABE29619.1 or ABE33256.1 or ABE36219.1

134. 5-methyl-hexanoyl-ACP:malonyl-[acyl-carrier-protein] C-acyltransferase (decarboxylating), EC 2.3.1.0
   Malonyl-acyl-carrierprotein- + 5-methyl-hexanoyl-ACP => CO2 + ACP + 7-methyl-3-oxo-octanoyl-ACP  (cytosol_0)
   Genes: (ABE36321.1 or ABE31874.1) and ABE31870.1

135. 7-methyl-3-oxo-octanoyl-ACP:NADP+ oxidoreductase, EC 1.1.1.0
   NADPH + H+ + 7-methyl-3-oxo-octanoyl-ACP <=> NADP + 7-methyl-3-hydroxy-octanoyl-ACP  (cytosol_0)
   Genes: ABE33256.1 or ABE36219.1 or ABE29400.1 or ABE30216.1 or ABE29619.1

136. 7-methyl-3-hydroxy-octanoyl-ACP hydro-lyase, EC 4.2.1.0
   7-methyl-3-hydroxy-octanoyl-ACP => H2O + 7-methyl-trans-oct-2-enoyl-ACP  (cytosol_0)
   Genes: unknown gene

137. 7-methyl-trans-oct-2-enoyl-ACP:NAD+ oxidoreductase (A-specific), EC 1.3.1.0
   NADH + H+ + 7-methyl-trans-oct-2-enoyl-ACP => NAD + 7-methyl-octanoyl-ACP  (cytosol_0)
   Genes: ABE35591.1 or ABE31320.1 or ABE35977.1

138. 4-methyl-hexanoyl-ACP:malonyl-[acyl-carrier-protein] C-acyltransferase (decarboxylating), EC 2.3.1.0
   Malonyl-acyl-carrierprotein- + 4-methyl-hexanoyl-ACP => CO2 + ACP + 6-methyl-3-oxo-octanoyl-ACP  (cytosol_0)
   Genes: ABE31870.1 and (ABE31874.1 or ABE36321.1)

139. 6-methyl-3-oxo-octanoyl-ACP:NADP+ oxidoreductase, EC 1.1.1.0
   NADPH + H+ + 6-methyl-3-oxo-octanoyl-ACP <=> NADP + 6-methyl-3-hydroxy-octanoyl-ACP  (cytosol_0)
   Genes: ABE29400.1 or ABE30216.1 or ABE29619.1 or ABE36219.1 or ABE33256.1

140. 6-methyl-3-hydroxy-octanoyl-ACP hydro-lyase, EC 4.2.1.0
   6-methyl-3-hydroxy-octanoyl-ACP => 6-methyl-trans-oct-2-enoyl-ACP + H2O  (cytosol_0)
   Genes: unknown gene